photorespiration in Acinetobacter baylyi ADP1
Subsystem of iAbaylyiv4 (desmondlun/MOST), a genome-scale metabolic model of Acinetobacter baylyi ADP1. It holds 3 reactions and 6 genes.
The model file names no subsystems; reactions are grouped by the subsystem or pathway that their identifiers have in BiGG, VMH, KEGG or MetaCyc, so a group may be only a fragment of its pathway.

- glycerate + nad <-> hydroxypyruvate + nadh in the cytosol. glycerate dehydrogenase, encoded by ACIAD_RS14845 or ACIAD_RS05980.
- glycerate + atp -> 3-phosphoglycerate + adp in the cytosol. glycerate kinase, encoded by ACIAD_RS12860.
- 2-phosphoglycolate + h2o -> phosphate + glycolate in the cytosol. phosphoglycolate phosphatase, encoded by ACIAD_RS00220 or ACIAD_RS01390 or ACIAD_RS02040.